EhepatopenaeiTH1 (maureencarey/paradigm): Sphingolipid metabolism
Organism: an organism or community that the file does not name
5 reactions and 3 genes.
The model file names no subsystems; reactions are grouped by the subsystem or pathway that their identifiers have in BiGG, VMH, KEGG or MetaCyc, so a group may be only a fragment of its pathway.

reaction | equation | compartment | EC | gene rule | PMID
SERPT: Serine C palmitoyltransferase | H+ + Palmitoyl-CoA (n-C16:0CoA) + L-Serine => 3 Dehydrosphinganine + CO2 + Coenzyme A | cytoplasm | 2.3.1.50 | EHP00_1784-t39_1-p1 or EHP00_834-t39_1-p1 | -
3DSPHR: 3 Dehydrosphinganine reductase | 3 Dehydrosphinganine + H+ + Nicotinamide adenine dinucleotide phosphate - reduced => Nicotinamide adenine dinucleotide phosphate + Sphinganine | cytoplasm | 1.1.1.102 | EHP00_263 | -
SMPD3l: Sphingomyelin phosphodiesterase 3, neutral membrane (neutral sphingomyelinase II) | H2O + Sphingomyelin (generic) => Choline phosphate + ceramide + H+ | cytoplasm | 3.1.4.12 | - | -
IPC124PLC_SC: Inositol phosphorylceramide  ceramide 1  24C  phospholipase C | H2O + 0.01 Inositol phosphorylceramide ceramide 1 24C yeast specific => Ceramide 1 Sphinganinen C240 + H+ + 1D-myo-Inositol 1-phosphate | cytoplasm | - | - | -
IPCS124_SC: Inositol phosphorylceramide synthase  ceramide 1  24C   yeast specific | Ceramide 1 Sphinganinen C240 + 0.01 Phosphatidyl 1D myo inositol yeast specific => 0.01 1 2 Diacylglycerol yeast specific + 0.01 Inositol phosphorylceramide ceramide 1 24C yeast specific | cytoplasm | - | - | -